A KEGG organism pathway
Organism: Kitasatospora sp. CMC57 (Prokaryotes > Bacteria > Actinomycetota > Kitasatospora)
Derived from the reference map by orthology, which does not show that the pathway is active here.
Only part of this genome's gene assignments is listed here.

## Reactions
- cis-4-Hydroxy-D-proline => 1-Pyrroline-4-hydroxy-2-carboxylate. cis-4-Hydroxy-D-proline + Acceptor <=> 1-Pyrroline-4-hydroxy-2-carboxylate + Reduced acceptor (R11428, EC 1.5.99.-). Catalysed by D-hydroxyproline dehydrogenase subunit alpha: KCMC57_up09890.
- L-Alanine <=> D-Alanine (R00401, EC 5.1.1.1). Catalysed by alanine racemase: alr (KCMC57_up39260).
- D-Glutamine => D-Glutamate. D-Glutamine + H2O <=> D-Glutamate + Ammonia (R01579, EC 3.5.1.2). Catalysed by phosphoribosylformylglycinamidine synthase subunit PurQ / glutaminase: purQ (KCMC57_up30940).
- D-Glutamate => UDP-N-acetylmuramoyl-L-alanyl-D-glutamate. ATP + UDP-N-acetylmuramoyl-L-alanine + D-Glutamate <=> ADP + Orthophosphate + UDP-N-acetylmuramoyl-L-alanyl-D-glutamate (R02783, EC 6.3.2.9). Catalysed by UDP-N-acetylmuramoylalanine--D-glutamate ligase: murD (KCMC57_up48920).
- L-Glutamate <=> D-Glutamate (R00260, EC 5.1.1.3). Catalysed by glutamate racemase: KCMC57_up54990.
- LL-2,6-Diaminoheptanedioate <=> meso-2,6-Diaminoheptanedioate (R02735, EC 5.1.1.7). Catalysed by diaminopimelate epimerase: dapF (KCMC57_up21090).
- meso-2,6-Diaminoheptanedioate => L-Lysine. meso-2,6-Diaminoheptanedioate <=> L-Lysine + CO2 (R00451, EC 4.1.1.20). Catalysed by diaminopimelate decarboxylase: KCMC57_up12370, lysA_1 (KCMC57_up24100), lysA_2 (KCMC57_up37500).

This pathway is D-Amino acid metabolism - Kitasatospora sp. CMC57.
KEGG pathway kic00470
Class: Metabolism > Metabolism of other amino acids
